A KEGG organism pathway
Organism: Mycobacterium sp. djl-10 (Prokaryotes > Bacteria > Actinomycetota > Mycobacterium)
Genes are placed on KEGG's reference pathway by orthology. The organism may not use every step.
Only part of this genome's gene assignments is listed here.

## Reactions
- Perillyl aldehyde => Perillic acid. Perillyl aldehyde + H2O + NAD+ <=> Perillic acid + NADH + H+ (R06366, EC 1.2.1.3). Catalysed by aldehyde dehydrogenase (NAD+): BCA37_03440, BCA37_04795, BCA37_27390, BCA37_27900.

The pathway described above: Limonene and pinene degradation - Mycobacterium sp. djl-10
KEGG pathway myj00903
Class: Metabolism > Metabolism of terpenoids and polyketides
